One subsystem of AGORA2 Pseudomonas monteilii QM, a genome-scale metabolic model of Pseudomonas monteilii QM, version 2.01: 24 reactions and 22 genes.
Reactions are grouped by the subsystem they have in other AGORA2 strains.

- ADP [cytoplasm] + 4 H+ [periplasm] + phosphate [cytoplasm] -> ATP [cytoplasm] + H2O [cytoplasm] + 3 H+ [cytoplasm]. ATP synthase (four protons for one ATP), periplasmatic, no gene assigned.
- 2 Ferrocytochrome C + 2 H+ + 0.5 O2 -> 2 Ferricytochrome c + H2O in the cytoplasm. cytochrome-c oxidase (2 protons) (EC 1.9.3.1), encoded by g.24403.CDS.1786 or g.24403.CDS.231 or g.24403.CDS.253 or g.24403.CDS.1720 or g.24403.CDS.917 or g.24403.CDS.682 or g.24403.CDS.892 or g.24403.CDS.877 or g.24403.CDS.39 or g.24403.CDS.1364.
- 2 Ferrocytochrome C [cytoplasm] + 6 H+ [cytoplasm] + 0.5 O2 [cytoplasm] -> 2 Ferricytochrome c [cytoplasm] + H2O [cytoplasm] + 4 H+ [periplasm]. cytochrome-c oxidase (H+/e- = 2), periplasmatic, no gene assigned.
- 2 H+ [cytoplasm] + 0.5 O2 [cytoplasm] + Ubiquinol-8 [cytoplasm] -> H2O [cytoplasm] + 2 H+ [periplasm] + Ubiquinone-8 [cytoplasm]. cytochrome oxidase bd (ubiquinol-8: 2 protons), periplasmatic, no gene assigned.
- Formate [cytoplasm] + 3 H+ [cytoplasm] + Ubiquinone-8 [cytoplasm] -> CO2 [cytoplasm] + 2 H+ [periplasm] + Ubiquinol-8 [cytoplasm]. formate dehydrogenase (quinone-8: 2 protons), periplasmatic, no gene assigned.
- Reduced FMN + Isethionic acid + O2 -> FMN + glycolaldehyde + H2O + H+ + Sulfite in the cytoplasm. FMNH2-dependent monooxygenase (EC 1.14.14.5), encoded by g.24403.CDS.3721 or g.24403.CDS.3941.
- Reduced FMN + methanesulfonate + O2 -> formaldehyde + FMN + H2O + H+ + Sulfite in the cytoplasm. FMNH2-dependent monooxygenase (methanesulfonate) (EC 1.14.14.34, 1.14.14.5, 1.14.14.), encoded by g.24403.CDS.3941 or g.24403.CDS.3721.
- ethanesulfonate + Reduced FMN + O2 -> Acetaldehyde + FMN + H2O + H+ + Sulfite in the cytoplasm. FMNH2-dependent monooxygenase (ethanesulfonate), encoded by g.24403.CDS.3721 or g.24403.CDS.3941.
- butanesulfonate + Reduced FMN + O2 -> Butanal + FMN + H2O + H+ + Sulfite in the cytoplasm. FMNH2-dependent monooxygenase (butanesulfonate) (EC 1.14.14.5), encoded by g.24403.CDS.3941 or g.24403.CDS.3721.
- Reduced FMN + hexanesulfonate + O2 -> FMN + H2O + H+ + hexanal + Sulfite in the cytoplasm. FMN-dependent monooxygenase (hexanesulfonate), encoded by g.24403.CDS.3721 or g.24403.CDS.3941.
- Reduced FMN + O2 + sulfoacetate -> FMN + glyoxylate + H2O + H+ + Sulfite in the cytoplasm. FMNH2-dependent monooxygenase (sulfoacetate), encoded by g.24403.CDS.3941 or g.24403.CDS.3721.
- 2 Fe2+ + H+ + NAD+ <-> 2 Fe3+ + NADH in the cytoplasm. Fe2 NAD oxidoreductase, encoded by g.24403.CDS.710.
- H+ + NADH + Riboflavin -> NAD+ + Reduced riboflavin in the cytoplasm. flavin reductase (NAD) (EC 1.5.1.36, 1.5.1.41), encoded by g.24403.CDS.5054 or g.24403.CDS.4109 or g.24403.CDS.511.
- Reduced ferredoxin + NADP+ <-> Oxidized ferredoxin + H+ + NADPH in the cytoplasm. ferredoxin oxidoreductase (EC 1.18.1.2), encoded by g.24403.CDS.4448 or g.24403.CDS.2007.
- H+ + NADH + Ubiquinone-8 -> NAD+ + Ubiquinol-8 in the cytoplasm. NADH dehydrogenase (ubiquinone-8 ) (EC 1.6.5.3), encoded by g.24403.CDS.2544 or g.24403.CDS.3688.
- 4.5 H+ [cytoplasm] + NADH [cytoplasm] + Ubiquinone-8 [cytoplasm] -> 3.5 H+ [periplasm] + NAD+ [cytoplasm] + Ubiquinol-8 [cytoplasm]. NADH dehydrogenase (ubiquinone-8 & 3.5 protons), periplasmatic, no gene assigned.
- 2-Demethylmenaquinone 8 + H+ + NADH -> 2-Demethylmenaquinol 8 + NAD+ in the cytoplasm. NADH dehydrogenase (demethylmenaquinone-8 & 0 protons) (EC 1.6.5.3), encoded by g.24403.CDS.3688 or g.24403.CDS.2544.
- 2 H+ [cytoplasm] + Nitrate [cytoplasm] + Ubiquinol-8 [cytoplasm] -> H2O [cytoplasm] + 2 H+ [periplasm] + Nitrite [cytoplasm] + Ubiquinone-8 [cytoplasm]. Nitrate reductase (Ubiquinol-8), periplasmatic, no gene assigned.
- 5 H+ + 3 NADH + Nitrite -> 2 H2O + 3 NAD+ + Ammonium in the cytoplasm. nitrite Reductase (NADH) (EC 1.7.1.15), encoded by 1123524.3.peg.4818 and 1123524.3.peg.4819.
- 5 H+ + 3 NADPH + Nitrite -> 2 H2O + 3 NADP+ + Ammonium in the cytoplasm. Nitrite reductase (NADP) (EC 1.7.1.4), encoded by 1123524.3.peg.4818 and 1123524.3.peg.4819.
- 4 H+ [cytoplasm] + Menaquinol 8 [cytoplasm] + 0.5 O2 [cytoplasm] -> H2O [cytoplasm] + 4 H+ [periplasm] + Menaquinone 8 [cytoplasm]. Cytochrome oxidase, proton pump (Menaquinol), periplasmatic, no gene assigned.
- H+ + Menaquinone 8 + NADH -> Menaquinol 8 + NAD+ in the cytoplasm. NADH dehydrogenase (menaquinone-8 & 0 protons) (EC 1.6.5.3), encoded by g.24403.CDS.2544 or g.24403.CDS.3688.
- 2 H+ [cytoplasm] + Menaquinol 8 [cytoplasm] + 0.5 O2 [cytoplasm] -> H2O [cytoplasm] + 2 H+ [periplasm] + Menaquinone 8 [cytoplasm]. cytochrome oxidase bd (menaquinol-8: 2 protons), periplasmatic, no gene assigned.
- 2 H+ [cytoplasm] + Menaquinol 8 [cytoplasm] + Nitrate [cytoplasm] -> H2O [cytoplasm] + 2 H+ [periplasm] + Menaquinone 8 [cytoplasm] + Nitrite [cytoplasm]. Nitrate reductase (Menaquinol-8), periplasmatic, no gene assigned.

Subsystem: Respiration